Pathway: Biosynthesis of amino acids - Thiocapsa bogorovii
KEGG pathway tbog01230
Organism: Thiocapsa bogorovii (Prokaryotes > Bacteria > other Gammaproteobacteria > Thiocapsa)
The steps and any description are KEGG's general ones. This genome's genes are matched to them by orthology.
Class: Pathway map

Valine/isoleucine biosynthesis, pyruvate => valine / 2-oxobutanoate => isoleucine (module M00019, complete in this genome):
(1) Pyruvate => (S)-2-Acetolactate. (S)-2-Acetolactate + CO2 <=> 2 Pyruvate (R00226, EC 2.2.1.6). Catalysed by acetolactate synthase I/II/III large subunit: ilvB (LT988_06320), LT988_22930; acetolactate synthase I/III small subunit: ilvN (LT988_22935).
(2) (S)-2-Acetolactate <=> 3-Hydroxy-3-methyl-2-oxobutanoic acid (R05071, EC 1.1.1.86). Catalysed by ketol-acid reductoisomerase: ilvC (LT988_22940).
(3) 3-Hydroxy-3-methyl-2-oxobutanoic acid => (R)-2,3-Dihydroxy-3-methylbutanoate. (R)-2,3-Dihydroxy-3-methylbutanoate + NADP+ <=> 3-Hydroxy-3-methyl-2-oxobutanoic acid + NADPH + H+ (R04440, EC 1.1.1.86). Catalysed by ketol-acid reductoisomerase: ilvC.
- Alternative to steps 2-3: (S)-2-Acetolactate => (R)-2,3-Dihydroxy-3-methylbutanoate. (R)-2,3-Dihydroxy-3-methylbutanoate + NADP+ <=> (S)-2-Acetolactate + NADPH + H+ (R04439, EC 1.1.1.86). Catalysed by ketol-acid reductoisomerase: ilvC.
(4) (R)-2,3-Dihydroxy-3-methylbutanoate => 3-Methyl-2-oxobutanoic acid. (R)-2,3-Dihydroxy-3-methylbutanoate <=> 3-Methyl-2-oxobutanoic acid + H2O (R04441, EC 4.2.1.9). Catalysed by dihydroxy-acid dehydratase: ilvD (LT988_23370).
(5) 3-Methyl-2-oxobutanoic acid <=> L-Valine. L-Valine + 2-Oxoglutarate <=> 3-Methyl-2-oxobutanoic acid + L-Glutamate (R01214, EC 2.6.1.42). Catalysed by branched-chain amino acid aminotransferase: LT988_10280.
(6) New starting compound: 2-Oxobutanoate => (S)-2-Aceto-2-hydroxybutanoate. Pyruvate + 2-Oxobutanoate <=> (S)-2-Aceto-2-hydroxybutanoate + CO2 (R08648, EC 2.2.1.6). Catalysed by acetolactate synthase I/II/III large subunit: ilvB, LT988_22930; acetolactate synthase I/III small subunit: ilvN.
(7) (S)-2-Aceto-2-hydroxybutanoate <=> (R)-3-Hydroxy-3-methyl-2-oxopentanoate (R05069, EC 1.1.1.86). Catalysed by ketol-acid reductoisomerase: ilvC.
(8) (R)-3-Hydroxy-3-methyl-2-oxopentanoate => (R)-2,3-Dihydroxy-3-methylpentanoate. (R)-2,3-Dihydroxy-3-methylpentanoate + NADP+ <=> (R)-3-Hydroxy-3-methyl-2-oxopentanoate + NADPH + H+ (R05068, EC 1.1.1.86). Catalysed by ketol-acid reductoisomerase: ilvC.
(9) (R)-2,3-Dihydroxy-3-methylpentanoate => (S)-3-Methyl-2-oxopentanoic acid. (R)-2,3-Dihydroxy-3-methylpentanoate <=> (S)-3-Methyl-2-oxopentanoic acid + H2O (R05070, EC 4.2.1.9). Catalysed by dihydroxy-acid dehydratase: ilvD.
(10) (S)-3-Methyl-2-oxopentanoic acid <=> L-Isoleucine. L-Isoleucine + 2-Oxoglutarate <=> (S)-3-Methyl-2-oxopentanoic acid + L-Glutamate (R02199, EC 2.6.1.42). Catalysed by branched-chain amino acid aminotransferase: LT988_10280.

Lysine biosynthesis, succinyl-DAP pathway, aspartate => lysine (module M00016, complete in this genome):
(1) L-Aspartate => 4-Phospho-L-aspartate. ATP + L-Aspartate <=> ADP + 4-Phospho-L-aspartate (R00480, EC 2.7.2.4). Catalysed by aspartate kinase: LT988_22380.
(2) 4-Phospho-L-aspartate => L-Aspartate 4-semialdehyde. L-Aspartate 4-semialdehyde + Orthophosphate + NADP+ <=> 4-Phospho-L-aspartate + NADPH + H+ (R02291, EC 1.2.1.11). Catalysed by aspartate-semialdehyde dehydrogenase: asd (LT988_21365).
(3) L-Aspartate 4-semialdehyde => (2S,4S)-4-Hydroxy-2,3,4,5-tetrahydrodipicolinate. L-Aspartate 4-semialdehyde + Pyruvate <=> (2S,4S)-4-Hydroxy-2,3,4,5-tetrahydrodipicolinate + H2O (R10147, EC 4.3.3.7). Catalysed by 4-hydroxy-tetrahydrodipicolinate synthase: dapA (LT988_02575).
(4) (2S,4S)-4-Hydroxy-2,3,4,5-tetrahydrodipicolinate => 2,3,4,5-Tetrahydrodipicolinate. 2,3,4,5-Tetrahydrodipicolinate + NAD+ + H2O <=> (2S,4S)-4-Hydroxy-2,3,4,5-tetrahydrodipicolinate + NADH + H+ (R04198, EC 1.17.1.8). Catalysed by 4-hydroxy-tetrahydrodipicolinate reductase: dapB (LT988_01835). Alternatively: 2,3,4,5-Tetrahydrodipicolinate + NADP+ + H2O <=> (2S,4S)-4-Hydroxy-2,3,4,5-tetrahydrodipicolinate + NADPH + H+ (R04199, EC 1.17.1.8). Catalysed by 4-hydroxy-tetrahydrodipicolinate reductase: dapB.
(5) 2,3,4,5-Tetrahydrodipicolinate => N-Succinyl-2-L-amino-6-oxoheptanedioate. Succinyl-CoA + 2,3,4,5-Tetrahydrodipicolinate + H2O <=> CoA + N-Succinyl-2-L-amino-6-oxoheptanedioate (R04365, EC 2.3.1.117). Catalysed by 2,3,4,5-tetrahydropyridine-2,6-dicarboxylate N-succinyltransferase: dapD (LT988_04385).
(6) N-Succinyl-2-L-amino-6-oxoheptanedioate => N-Succinyl-LL-2,6-diaminoheptanedioate. N-Succinyl-LL-2,6-diaminoheptanedioate + 2-Oxoglutarate <=> N-Succinyl-2-L-amino-6-oxoheptanedioate + L-Glutamate (R04475, EC 2.6.1.17). Catalysed by acetylornithine/N-succinyldiaminopimelate aminotransferase: LT988_10145; N-succinyldiaminopimelate aminotransferase: dapC (LT988_04380).
(7) N-Succinyl-LL-2,6-diaminoheptanedioate => LL-2,6-Diaminoheptanedioate. N-Succinyl-LL-2,6-diaminoheptanedioate + H2O <=> Succinate + LL-2,6-Diaminoheptanedioate (R02734, EC 3.5.1.18). Catalysed by succinyl-diaminopimelate desuccinylase: dapE (LT988_04395).
(8) LL-2,6-Diaminoheptanedioate <=> meso-2,6-Diaminoheptanedioate (R02735, EC 5.1.1.7). Catalysed by diaminopimelate epimerase: dapF (LT988_13415).
(9) meso-2,6-Diaminoheptanedioate => L-Lysine. meso-2,6-Diaminoheptanedioate <=> L-Lysine + CO2 (R00451, EC 4.1.1.20). Catalysed by diaminopimelate decarboxylase: lysA (LT988_13425).

Shikimate pathway, phosphoenolpyruvate + erythrose-4P => chorismate (module M00022, complete in this genome):
(1) Phosphoenolpyruvate + D-Erythrose 4-phosphate => 2-Dehydro-3-deoxy-D-arabino-heptonate 7-phosphate. Phosphoenolpyruvate + D-Erythrose 4-phosphate + H2O <=> 2-Dehydro-3-deoxy-D-arabino-heptonate 7-phosphate + Orthophosphate (R01826, EC 2.5.1.54). Catalysed by 3-deoxy-7-phosphoheptulonate synthase: LT988_01985, LT988_09935.
(2) 2-Dehydro-3-deoxy-D-arabino-heptonate 7-phosphate => 3-Dehydroquinate. 2-Dehydro-3-deoxy-D-arabino-heptonate 7-phosphate <=> 3-Dehydroquinate + Orthophosphate (R03083, EC 4.2.3.4). Catalysed by 3-dehydroquinate synthase: aroB (LT988_12965).
(3) 3-Dehydroquinate => 3-Dehydroshikimate. 3-Dehydroquinate <=> 3-Dehydroshikimate + H2O (R03084, EC 4.2.1.10). Catalysed by 3-dehydroquinate dehydratase II: aroQ (LT988_10390).
(4) 3-Dehydroshikimate => Shikimate. Shikimate + NADP+ <=> 3-Dehydroshikimate + NADPH + H+ (R02413, EC 1.1.1.25). Catalysed by shikimate dehydrogenase: aroE (LT988_10725).
(5) Shikimate => Shikimate 3-phosphate. ATP + Shikimate <=> ADP + Shikimate 3-phosphate (R02412, EC 2.7.1.71). Catalysed by shikimate kinase: aroK (LT988_12970).
(6) Shikimate 3-phosphate => 5-O-(1-Carboxyvinyl)-3-phosphoshikimate. Phosphoenolpyruvate + Shikimate 3-phosphate <=> Orthophosphate + 5-O-(1-Carboxyvinyl)-3-phosphoshikimate (R03460, EC 2.5.1.19). Catalysed by 3-phosphoshikimate 1-carboxyvinyltransferase: aroA (LT988_16890).
(7) 5-O-(1-Carboxyvinyl)-3-phosphoshikimate => Chorismate. 5-O-(1-Carboxyvinyl)-3-phosphoshikimate <=> Chorismate + Orthophosphate (R01714, EC 4.2.3.5). Catalysed by chorismate synthase: aroC (LT988_23285).

Histidine biosynthesis, PRPP => histidine (module M00026, complete in this genome):
(1) 5-Phospho-alpha-D-ribose 1-diphosphate => 1-(5-Phospho-D-ribosyl)-ATP. 1-(5-Phospho-D-ribosyl)-ATP + Diphosphate <=> ATP + 5-Phospho-alpha-D-ribose 1-diphosphate (R01071, EC 2.4.2.17). Catalysed by ATP phosphoribosyltransferase: hisG (LT988_13950); ATP phosphoribosyltransferase regulatory subunit: LT988_23615.
(2) 1-(5-Phospho-D-ribosyl)-ATP => Phosphoribosyl-AMP. 1-(5-Phospho-D-ribosyl)-ATP + H2O <=> Phosphoribosyl-AMP + Diphosphate (R04035, EC 3.6.1.31). Catalysed by phosphoribosyl-ATP pyrophosphohydrolase: LT988_11215.
(3) Phosphoribosyl-AMP => 5-(5-Phospho-D-ribosylaminoformimino)-1-(5-phosphoribosyl)-imidazole-4-carboxamide. Phosphoribosyl-AMP + H2O <=> 5-(5-Phospho-D-ribosylaminoformimino)-1-(5-phosphoribosyl)-imidazole-4-carboxamide (R04037, EC 3.5.4.19). Catalysed by phosphoribosyl-AMP cyclohydrolase: hisI (LT988_11220).
(4) 5-(5-Phospho-D-ribosylaminoformimino)-1-(5-phosphoribosyl)-imidazole-4-carboxamide <=> N-(5'-Phospho-D-1'-ribulosylformimino)-5-amino-1-(5''-phospho-D-ribosyl)-4-imidazolecarboxamide (R04640, EC 5.3.1.16). Catalysed by phosphoribosylformimino-5-aminoimidazole carboxamide ribotide isomerase: hisA (LT988_11225).
(5) N-(5'-Phospho-D-1'-ribulosylformimino)-5-amino-1-(5''-phospho-D-ribosyl)-4-imidazolecarboxamide => D-erythro-1-(Imidazol-4-yl)glycerol 3-phosphate. N-(5'-Phospho-D-1'-ribulosylformimino)-5-amino-1-(5''-phospho-D-ribosyl)-4-imidazolecarboxamide + L-Glutamine <=> D-erythro-1-(Imidazol-4-yl)glycerol 3-phosphate + 1-(5'-Phosphoribosyl)-5-amino-4-imidazolecarboxamide + L-Glutamate (R04558, EC 4.3.2.10). Catalysed by imidazole glycerol-phosphate synthase: hisF (LT988_24050).
(6) D-erythro-1-(Imidazol-4-yl)glycerol 3-phosphate => 3-(Imidazol-4-yl)-2-oxopropyl phosphate. D-erythro-1-(Imidazol-4-yl)glycerol 3-phosphate <=> 3-(Imidazol-4-yl)-2-oxopropyl phosphate + H2O (R03457, EC 4.2.1.19). Catalysed by imidazoleglycerol-phosphate dehydratase: hisB (LT988_11230).
(7) 3-(Imidazol-4-yl)-2-oxopropyl phosphate => L-Histidinol phosphate. L-Histidinol phosphate + 2-Oxoglutarate <=> 3-(Imidazol-4-yl)-2-oxopropyl phosphate + L-Glutamate (R03243, EC 2.6.1.9). Catalysed by histidinol-phosphate aminotransferase: hisC (LT988_13940), hisC (LT988_20620).
(8) L-Histidinol phosphate => L-Histidinol. Reaction R03013. No gene is listed for this step.
(9) L-Histidinol => L-Histidinal. L-Histidinol + NAD+ <=> L-Histidinal + NADH + H+ (R03012, EC 1.1.1.23). Catalysed by histidinol dehydrogenase: hisD (LT988_13945).
(10) L-Histidinal => L-Histidine. L-Histidinal + H2O + NAD+ <=> L-Histidine + NADH + H+ (R01163, EC 1.1.1.23). Catalysed by histidinol dehydrogenase: hisD.

Tryptophan biosynthesis, chorismate => tryptophan (module M00023, complete in this genome):
(1) Chorismate => Anthranilate. Chorismate + Ammonia <=> Anthranilate + Pyruvate + H2O (R00985, EC 4.1.3.27). Catalysed by anthranilate synthase component I: trpE (LT988_14215); anthranilate synthase component II: LT988_14205. Alternatively: Chorismate + L-Glutamine <=> Anthranilate + Pyruvate + L-Glutamate (R00986, EC 4.1.3.27). Catalysed by anthranilate synthase component I: trpE; anthranilate synthase component II: LT988_14205.
(2) Anthranilate => N-(5-Phospho-D-ribosyl)anthranilate. N-(5-Phospho-D-ribosyl)anthranilate + Diphosphate <=> Anthranilate + 5-Phospho-alpha-D-ribose 1-diphosphate (R01073, EC 2.4.2.18). Catalysed by anthranilate phosphoribosyltransferase: trpD (LT988_14200).
(3) N-(5-Phospho-D-ribosyl)anthranilate <=> 1-(2-Carboxyphenylamino)-1-deoxy-D-ribulose 5-phosphate (R03509, EC 5.3.1.24). Catalysed by phosphoribosylanthranilate isomerase: LT988_21380.
(4) 1-(2-Carboxyphenylamino)-1-deoxy-D-ribulose 5-phosphate => Indoleglycerol phosphate. 1-(2-Carboxyphenylamino)-1-deoxy-D-ribulose 5-phosphate <=> Indoleglycerol phosphate + CO2 + H2O (R03508, EC 4.1.1.48). Catalysed by indole-3-glycerol phosphate synthase: trpC (LT988_14195).
(5) Indoleglycerol phosphate => L-Tryptophan. L-Serine + Indoleglycerol phosphate <=> L-Tryptophan + D-Glyceraldehyde 3-phosphate + H2O (R02722, EC 4.2.1.20). Catalysed by tryptophan synthase alpha chain: trpA (LT988_21390); tryptophan synthase beta chain: trpB (LT988_21385); tryptophan synthase beta chain: LT988_16275.

Ornithine biosynthesis, glutamate => ornithine (module M00028, complete in this genome):
(1) L-Glutamate => N-Acetyl-L-glutamate. Acetyl-CoA + L-Glutamate <=> CoA + N-Acetyl-L-glutamate (R00259, EC 2.3.1.1). Catalysed by glutamate N-acetyltransferase / amino-acid N-acetyltransferase: argJ (LT988_09190); amino-acid N-acetyltransferase: argA (LT988_08475).
(2) N-Acetyl-L-glutamate => N-Acetyl-L-glutamate 5-phosphate. ATP + N-Acetyl-L-glutamate <=> ADP + N-Acetyl-L-glutamate 5-phosphate (R02649, EC 2.7.2.8). Catalysed by acetylglutamate kinase: argB (LT988_13280).
(3) N-Acetyl-L-glutamate 5-phosphate => N-Acetyl-L-glutamate 5-semialdehyde. N-Acetyl-L-glutamate 5-semialdehyde + Orthophosphate + NADP+ <=> N-Acetyl-L-glutamate 5-phosphate + NADPH + H+ (R03443, EC 1.2.1.38). Catalysed by N-acetyl-gamma-glutamyl-phosphate reductase: argC (LT988_15300).
(4) N-Acetyl-L-glutamate 5-semialdehyde => N-Acetylornithine. N-Acetylornithine + 2-Oxoglutarate <=> N-Acetyl-L-glutamate 5-semialdehyde + L-Glutamate (R02283, EC 2.6.1.11). Catalysed by acetylornithine/N-succinyldiaminopimelate aminotransferase: LT988_10145.
(5) N-Acetylornithine => L-Ornithine. N-Acetylornithine + H2O <=> Acetate + L-Ornithine (R00669, EC 3.5.1.16). Catalysed by acetylornithine deacetylase: argE (LT988_11410). Alternatively: N-Acetylornithine + L-Glutamate <=> L-Ornithine + N-Acetyl-L-glutamate (R02282, EC 2.3.1.35). Catalysed by glutamate N-acetyltransferase / amino-acid N-acetyltransferase: argJ.

Glycolysis, core module involving three-carbon compounds (module M00002, complete in this genome):
(1) Glycerone phosphate <=> D-Glyceraldehyde 3-phosphate. D-Glyceraldehyde 3-phosphate <=> Glycerone phosphate (R01015, EC 5.3.1.1). Catalysed by triosephosphate isomerase (TIM): tpiA (LT988_02660).
(2) D-Glyceraldehyde 3-phosphate <=> 3-Phospho-D-glyceroyl phosphate. D-Glyceraldehyde 3-phosphate + Orthophosphate + NAD+ <=> 3-Phospho-D-glyceroyl phosphate + NADH + H+ (R01061, EC 1.2.1.12). Catalysed by glyceraldehyde 3-phosphate dehydrogenase (phosphorylating): gap (LT988_08050).
(3) 3-Phospho-D-glyceroyl phosphate <=> 3-Phospho-D-glycerate. ATP + 3-Phospho-D-glycerate <=> ADP + 3-Phospho-D-glyceroyl phosphate (R01512, EC 2.7.2.3). Catalysed by phosphoglycerate kinase: LT988_08060.
(4) 3-Phospho-D-glycerate <=> 2-Phospho-D-glycerate. 2-Phospho-D-glycerate <=> 3-Phospho-D-glycerate (R01518, EC 5.4.2.11, 5.4.2.12). Catalysed by 2,3-bisphosphoglycerate-independent phosphoglycerate mutase: gpmI (LT988_06575); 2,3-bisphosphoglycerate-dependent phosphoglycerate mutase: LT988_13795.
(5) 2-Phospho-D-glycerate <=> Phosphoenolpyruvate. 2-Phospho-D-glycerate <=> Phosphoenolpyruvate + H2O (R00658, EC 4.2.1.11). Catalysed by enolase 1/2/3: eno (LT988_19115).
(6) Phosphoenolpyruvate => Pyruvate. ATP + Pyruvate <=> ADP + Phosphoenolpyruvate (R00200, EC 2.7.1.40). Catalysed by pyruvate kinase: pyk (LT988_01025), pyk (LT988_08065), LT988_22860.

Pentose phosphate pathway, non-oxidative phase, fructose-6P => ribose-5P (module M00007, complete in this genome):
(1) D-Fructose 6-phosphate + D-Glyceraldehyde 3-phosphate <=> D-Erythrose 4-phosphate + D-Xylulose 5-phosphate (R01067, EC 2.2.1.1). Catalysed by transketolase: tkt (LT988_08045), tkt (LT988_25175).
(2) D-Erythrose 4-phosphate + D-Fructose 6-phosphate <=> Sedoheptulose 7-phosphate + D-Glyceraldehyde 3-phosphate. Sedoheptulose 7-phosphate + D-Glyceraldehyde 3-phosphate <=> D-Erythrose 4-phosphate + D-Fructose 6-phosphate (R08575, EC 2.2.1.2). Catalysed by transaldolase: LT988_00005, tal (LT988_09470).
(3) Sedoheptulose 7-phosphate + D-Glyceraldehyde 3-phosphate <=> D-Ribose 5-phosphate + D-Xylulose 5-phosphate (R01641, EC 2.2.1.1). Catalysed by transketolase: tkt.
(4) D-Xylulose 5-phosphate <=> D-Ribulose 5-phosphate. D-Ribulose 5-phosphate <=> D-Xylulose 5-phosphate (R01529, EC 5.1.3.1). Catalysed by ribulose-phosphate 3-epimerase: rpe (LT988_14225).
(5) D-Ribulose 5-phosphate <=> D-Ribose 5-phosphate. D-Ribose 5-phosphate <=> D-Ribulose 5-phosphate (R01056, EC 5.3.1.6). Catalysed by ribose 5-phosphate isomerase A: rpiA (LT988_14135).

Isoleucine biosynthesis, pyruvate => 2-oxobutanoate (module M00535, complete in this genome):
(1) Pyruvate => (R)-2-Methylmalate. Acetyl-CoA + Pyruvate + H2O <=> (R)-2-Methylmalate + CoA (R07399, EC 2.3.3.21). Catalysed by (R)-citramalate synthase: LT988_16690.
(2) (R)-2-Methylmalate => 2-Methylmaleate. (R)-2-Methylmalate <=> 2-Methylmaleate + H2O (R03896, EC 4.2.1.35). Catalysed by 3-isopropylmalate/(R)-2-methylmalate dehydratase large subunit: leuC (LT988_21350); 3-isopropylmalate/(R)-2-methylmalate dehydratase small subunit: leuD (LT988_21355).
(3) 2-Methylmaleate => D-erythro-3-Methylmalate. 2-Methylmaleate + H2O <=> D-erythro-3-Methylmalate (R03898, EC 4.2.1.35). Catalysed by 3-isopropylmalate/(R)-2-methylmalate dehydratase large subunit: leuC; 3-isopropylmalate/(R)-2-methylmalate dehydratase small subunit: leuD.
(4) D-erythro-3-Methylmalate => 2-Oxobutanoate. 2-Oxobutanoate + CO2 + NADH + H+ <=> D-erythro-3-Methylmalate + NAD+ (R00994, EC 1.1.1.85). Catalysed by 3-isopropylmalate dehydrogenase: leuB (LT988_21360).

Serine biosynthesis, glycerate-3P => serine (module M00020, complete in this genome):
(1) 3-Phospho-D-glycerate <=> 3-Phosphonooxypyruvate. 3-Phospho-D-glycerate + NAD+ <=> 3-Phosphonooxypyruvate + NADH + H+ (R01513, EC 1.1.1.95). Catalysed by D-3-phosphoglycerate dehydrogenase / 2-oxoglutarate reductase: LT988_20610.
(2) 3-Phosphonooxypyruvate <=> O-Phospho-L-serine. O-Phospho-L-serine + 2-Oxoglutarate <=> 3-Phosphonooxypyruvate + L-Glutamate (R04173, EC 2.6.1.52). Catalysed by phosphoserine aminotransferase: serC (LT988_20605).
(3) O-Phospho-L-serine => L-Serine. O-Phospho-L-serine + H2O <=> L-Serine + Orthophosphate (R00582, EC 3.1.3.3). Catalysed by phosphoserine phosphatase: serB (LT988_16550).

Citrate cycle, first carbon oxidation, oxaloacetate => 2-oxoglutarate (module M00010, complete in this genome):
(1) Oxaloacetate + Acetyl-CoA => Citrate. Citrate + CoA <=> Acetyl-CoA + H2O + Oxaloacetate (R00351, EC 2.3.3.1, 2.3.3.5). Catalysed by citrate synthase: LT988_13005, LT988_17095; 2-methylcitrate synthase: prpC (LT988_15250).
(2) Citrate => Isocitrate. Citrate <=> cis-Aconitate + H2O (R01325, EC 4.2.1.3). Catalysed by aconitate hydratase A / 2-methylisocitrate dehydratase: acnA (LT988_17115). Then: Isocitrate <=> cis-Aconitate + H2O (R01900, EC 4.2.1.3). Catalysed by aconitate hydratase A / 2-methylisocitrate dehydratase: acnA. Alternatively: Citrate <=> Isocitrate (R01324, EC 4.2.1.3). Catalysed by aconitate hydratase A / 2-methylisocitrate dehydratase: acnA.
(3) Isocitrate => 2-Oxoglutarate. Isocitrate + NADP+ <=> Oxalosuccinate + NADPH + H+ (R01899, EC 1.1.1.42). Catalysed by isocitrate dehydrogenase: icd (LT988_17130). Then: Oxalosuccinate <=> 2-Oxoglutarate + CO2 (R00268, EC 1.1.1.42). Catalysed by isocitrate dehydrogenase: icd. Alternatively: Isocitrate + NADP+ <=> 2-Oxoglutarate + CO2 + NADPH + H+ (R00267, EC 1.1.1.42). Catalysed by isocitrate dehydrogenase: icd.

Proline biosynthesis, glutamate => proline (module M00015, complete in this genome):
(1) L-Glutamate => L-Glutamyl 5-phosphate. ATP + L-Glutamate <=> ADP + L-Glutamyl 5-phosphate (R00239, EC 2.7.2.11). Catalysed by glutamate 5-kinase: proB (LT988_16590).
(2) L-Glutamyl 5-phosphate => L-Glutamate 5-semialdehyde. L-Glutamate 5-semialdehyde + Orthophosphate + NADP+ <=> L-Glutamyl 5-phosphate + NADPH + H+ (R03313, EC 1.2.1.41). Catalysed by glutamate-5-semialdehyde dehydrogenase: LT988_14900.
(3) L-Glutamate 5-semialdehyde => (S)-1-Pyrroline-5-carboxylate. L-Glutamate 5-semialdehyde <=> (S)-1-Pyrroline-5-carboxylate + H2O (R03314). Non-enzymatic.
(4) (S)-1-Pyrroline-5-carboxylate => L-Proline. L-Proline + NADP+ <=> (S)-1-Pyrroline-5-carboxylate + NADPH + H+ (R01251, EC 1.5.1.2). Catalysed by pyrroline-5-carboxylate reductase: proC (LT988_13310).

Arginine biosynthesis, ornithine => arginine (module M00844, complete in this genome):
(1) Carbamoyl phosphate + L-Ornithine => L-Citrulline. Carbamoyl phosphate + L-Ornithine <=> Orthophosphate + L-Citrulline (R01398, EC 2.1.3.3). Catalysed by ornithine carbamoyltransferase: argF (LT988_10140).
(2) L-Citrulline + L-Aspartate => N-(L-Arginino)succinate. ATP + L-Citrulline + L-Aspartate <=> AMP + Diphosphate + N-(L-Arginino)succinate (R01954, EC 6.3.4.5). Catalysed by argininosuccinate synthase: LT988_16730.
(3) N-(L-Arginino)succinate => L-Arginine + Fumarate. N-(L-Arginino)succinate <=> Fumarate + L-Arginine (R01086, EC 4.3.2.1). Catalysed by argininosuccinate lyase: argH (LT988_11430).

Methionine biosynthesis, aspartate => homoserine => methionine (module M00017, partly present):
(1) L-Aspartate => 4-Phospho-L-aspartate. Reaction R00480 (LT988_22380), as in step 1 of module M00016.
(2) 4-Phospho-L-aspartate => L-Aspartate 4-semialdehyde. Reaction R02291 (asd), as in step 2 of module M00016.
(3) L-Aspartate 4-semialdehyde => L-Homoserine. L-Homoserine + NAD+ <=> L-Aspartate 4-semialdehyde + NADH + H+ (R01773, EC 1.1.1.3). Catalysed by homoserine dehydrogenase: LT988_23465. Alternatively: L-Homoserine + NADP+ <=> L-Aspartate 4-semialdehyde + NADPH + H+ (R01775, EC 1.1.1.3). Catalysed by homoserine dehydrogenase: LT988_23465.
(4) L-Homoserine => O-Succinyl-L-homoserine. Succinyl-CoA + L-Homoserine <=> CoA + O-Succinyl-L-homoserine (R01777, EC 2.3.1.46). Catalysed by homoserine O-succinyltransferase/O-acetyltransferase: LT988_17900.
(5) O-Succinyl-L-homoserine => L-Cystathionine. Reaction R03260. No gene is listed for this step.
(6) From the product of step 3: L-Homoserine => O-Phospho-L-homoserine. Reaction R01771. No gene is listed for this step.
(7) O-Phospho-L-homoserine => L-Cystathionine. Reaction R13363. No gene is listed for this step.
(8) L-Cystathionine => L-Homocysteine. Reaction R01286. No gene is listed for this step.
(9) L-Homocysteine => L-Methionine. Reaction R00946 or R04405. No gene is listed for this step.

Tyrosine biosynthesis, chorismate => HPP => tyrosine (module M00025, partly present):
(1) Chorismate <=> Prephenate (R01715, EC 5.4.99.5). Catalysed by chorismate mutase / prephenate dehydratase: pheA (LT988_20615).
(2) Prephenate => 3-(4-Hydroxyphenyl)pyruvate. Prephenate + NAD+ <=> 3-(4-Hydroxyphenyl)pyruvate + CO2 + NADH + H+ (R01728, EC 1.3.1.12). Catalysed by prephenate dehydrogenase: LT988_20625.
(3) 3-(4-Hydroxyphenyl)pyruvate => L-Tyrosine. L-Tyrosine + 2-Oxoglutarate <=> 3-(4-Hydroxyphenyl)pyruvate + L-Glutamate (R00734, EC 2.6.1.1, 2.6.1.9). Catalysed by aspartate aminotransferase: LT988_09910; histidinol-phosphate aminotransferase: hisC.

Formaldehyde assimilation, ribulose monophosphate pathway (module M00345, partly present):
(1) D-Ribulose 5-phosphate + Formaldehyde <=> D-arabino-Hex-3-ulose 6-phosphate. Reaction R05338. No gene is listed for this step.
(2) D-arabino-Hex-3-ulose 6-phosphate <=> D-Fructose 6-phosphate. Reaction R05339. No gene is listed for this step.
(3) D-Fructose 6-phosphate <=> D-Fructose 1,6-bisphosphate. ATP + D-Fructose 6-phosphate <=> ADP + D-Fructose 1,6-bisphosphate (R00756, EC 2.7.1.11). Catalysed by ATP-dependent phosphofructokinase / diphosphate-dependent phosphofructokinase: LT988_14085.
(4) D-Fructose 1,6-bisphosphate <=> D-Glyceraldehyde 3-phosphate. D-Fructose 1,6-bisphosphate <=> Glycerone phosphate + D-Glyceraldehyde 3-phosphate (R01068, EC 4.1.2.13). Catalysed by fructose-bisphosphate aldolase, class I: LT988_25065; fructose-bisphosphate aldolase, class II: fba (LT988_08070).

Further reactions:
- N-Acetyl-L-citrulline => L-Citrulline. N-Acetyl-L-citrulline + H2O <=> Acetate + L-Citrulline (R09107, EC 3.5.1.16). Catalysed by acetylornithine deacetylase: argE.
- L-Threonine => 2-Oxobutanoate. L-Threonine <=> 2-Oxobutanoate + Ammonia (R00996, EC 4.3.1.19). Catalysed by threonine dehydratase: ilvA (LT988_14130).
- L-Methionine => S-Adenosyl-L-methionine. Orthophosphate + Diphosphate + S-Adenosyl-L-methionine <=> ATP + L-Methionine + H2O (R00177, EC 2.5.1.6). Catalysed by S-adenosylmethionine synthetase: metK (LT988_08035).
- O-Phospho-L-homoserine => L-Threonine. O-Phospho-L-homoserine + H2O <=> L-Threonine + Orthophosphate (R01466, EC 4.2.3.1). Catalysed by threonine synthase: thrC (LT988_16685).
- Prephenate => Phenylpyruvate. Prephenate <=> Phenylpyruvate + H2O + CO2 (R01373, EC 4.2.1.51). Catalysed by chorismate mutase / prephenate dehydratase: pheA.
- Phenylpyruvate => L-Phenylalanine. L-Phenylalanine + 2-Oxoglutarate <=> Phenylpyruvate + L-Glutamate (R00694, EC 2.6.1.1, 2.6.1.9). Catalysed by aspartate aminotransferase: LT988_09910; histidinol-phosphate aminotransferase: hisC.
- L-Arogenate => L-Phenylalanine. L-Arogenate <=> L-Phenylalanine + H2O + CO2 (R00691, EC 4.2.1.51). Catalysed by chorismate mutase / prephenate dehydratase: pheA.
- L-Serine => O-Acetyl-L-serine. L-Serine + Acetyl-CoA <=> O-Acetyl-L-serine + CoA (R00586, EC 2.3.1.30). Catalysed by serine O-acetyltransferase: LT988_12060, cysE (LT988_16065).
- D-Ribose 5-phosphate => 5-Phospho-alpha-D-ribose 1-diphosphate. ATP + D-Ribose 5-phosphate <=> AMP + 5-Phospho-alpha-D-ribose 1-diphosphate (R01049, EC 2.7.6.1). Catalysed by ribose-phosphate pyrophosphokinase: LT988_20335.
- Pyruvate => Oxaloacetate. ATP + Pyruvate + HCO3- <=> ADP + Orthophosphate + Oxaloacetate (R00344, EC 6.4.1.1). Catalysed by pyruvate carboxylase subunit A: LT988_05445; pyruvate carboxylase subunit B: oadA (LT988_05440).
- 3-Methyl-2-oxobutanoic acid => alpha-Isopropylmalate. alpha-Isopropylmalate + CoA <=> Acetyl-CoA + 3-Methyl-2-oxobutanoic acid + H2O (R01213, EC 2.3.3.13). Catalysed by 2-isopropylmalate synthase: leuA (LT988_00780), LT988_09370.
- alpha-Isopropylmalate => (2R,3S)-3-Isopropylmalate. (2R,3S)-3-Isopropylmalate <=> alpha-Isopropylmalate (R10170, EC 4.2.1.33). Catalysed by 3-isopropylmalate/(R)-2-methylmalate dehydratase large subunit: leuC; 3-isopropylmalate/(R)-2-methylmalate dehydratase small subunit: leuD.
- (2R,3S)-3-Isopropylmalate => 4-Methyl-2-oxopentanoate. (2R,3S)-3-Isopropylmalate + NAD+ <=> 4-Methyl-2-oxopentanoate + CO2 + NADH + H+ (R10052, EC 1.1.1.85). Catalysed by 3-isopropylmalate dehydrogenase: leuB.
- L-Aspartate <=> Oxaloacetate. L-Aspartate + 2-Oxoglutarate <=> Oxaloacetate + L-Glutamate (R00355, EC 2.6.1.1). Catalysed by aspartate aminotransferase: LT988_09910.
- L-Aspartate => L-Alanine. L-Aspartate <=> L-Alanine + CO2 (R00397, EC 4.1.1.12). Catalysed by aspartate 4-decarboxylase: LT988_20810.
- L-Aspartate => L-Asparagine. ATP + L-Aspartate + L-Glutamine + H2O <=> AMP + Diphosphate + L-Asparagine + L-Glutamate (R00578, EC 6.3.5.4). Catalysed by asparagine synthase (glutamine-hydrolysing): LT988_01975, LT988_10245, asnB (LT988_11445).
- L-Glutamate => L-Glutamine. ATP + L-Glutamate + Ammonia <=> ADP + Orthophosphate + L-Glutamine (R00253, EC 6.3.1.2). Catalysed by glutamine synthetase: glnA (LT988_12800).
- L-Glutamine => L-Glutamate. 2 L-Glutamate + NADP+ <=> L-Glutamine + 2-Oxoglutarate + NADPH + H+ (R00114, EC 1.4.1.13). Catalysed by glutamate synthase (NADPH) large chain: gltB (LT988_12960); glutamate synthase (NADPH) small chain: LT988_12955, LT988_22290.
- Glycine <=> L-Serine. 5,10-Methylenetetrahydrofolate + Glycine + H2O <=> Tetrahydrofolate + L-Serine (R00945, EC 2.1.2.1). Catalysed by glycine hydroxymethyltransferase: LT988_01405.
- L-Serine => Pyruvate. L-Serine <=> Pyruvate + Ammonia (R00220, EC 4.3.1.19). Catalysed by threonine dehydratase: ilvA.
- (S)-1-Pyrroline-5-carboxylate => L-Proline. L-Proline + NAD+ <=> (S)-1-Pyrroline-5-carboxylate + NADH + H+ (R01248, EC 1.5.1.2). Catalysed by pyrroline-5-carboxylate reductase: proC.
- O-Acetyl-L-serine => S-Sulfo-L-cysteine. O-Acetyl-L-serine + Thiosulfate <=> S-Sulfo-L-cysteine + Acetate (R03132, EC 2.5.1.144). Catalysed by S-sulfo-L-cysteine synthase (O-acetyl-L-serine-dependent): cysM (LT988_23740).
- L-Histidinol => L-Histidine. L-Histidinol + 2 NAD+ + H2O <=> L-Histidine + 2 NADH + 2 H+ (R01158, EC 1.1.1.23). Catalysed by histidinol dehydrogenase: hisD.
- L-Leucine <=> 4-Methyl-2-oxopentanoate. L-Leucine + 2-Oxoglutarate <=> 4-Methyl-2-oxopentanoate + L-Glutamate (R01090, EC 2.6.1.42). Catalysed by branched-chain amino acid aminotransferase: LT988_10280.

Modules complete in this genome:
- Valine/isoleucine biosynthesis, pyruvate => valine / 2-oxobutanoate => isoleucine (M00019)
- Serine biosynthesis, glycerate-3P => serine (M00020)
- Shikimate pathway, phosphoenolpyruvate + erythrose-4P => chorismate (M00022)
- Tryptophan biosynthesis, chorismate => tryptophan (M00023)
- Histidine biosynthesis, PRPP => histidine (M00026)
- Ornithine biosynthesis, glutamate => ornithine (M00028)
- Citrate cycle, first carbon oxidation, oxaloacetate => 2-oxoglutarate (M00010)
- Glycolysis, core module involving three-carbon compounds (M00002)
- PRPP biosynthesis, ribose-5P => PRPP (M00005)
- Pentose phosphate pathway, non-oxidative phase, fructose-6P => ribose-5P (M00007)
- Proline biosynthesis, glutamate => proline (M00015)
- Lysine biosynthesis, succinyl-DAP pathway, aspartate => lysine (M00016)
- Isoleucine biosynthesis, pyruvate => 2-oxobutanoate (M00535)
- Isoleucine biosynthesis, threonine => 2-oxobutanoate => isoleucine (M00570)
- Leucine biosynthesis, 2-oxoisovalerate => 2-oxoisocaproate (M00432)
- Arginine biosynthesis, ornithine => arginine (M00844)
